Pathway: Teichoic acid biosynthesis - Mycobacterium avium subsp. paratuberculosis K-10
KEGG pathway mpa00552
Organism: Mycobacterium avium subsp. paratuberculosis K-10 (Prokaryotes > Bacteria > Actinomycetota > Mycobacterium)
Derived from the reference map by orthology, which does not show that the pathway is active here.
Class: Metabolism > Glycan biosynthesis and metabolism

## Reactions
* di-trans,poly-cis-Undecaprenyl diphosphate => di-trans,poly-cis-Undecaprenyl phosphate. di-trans,poly-cis-Undecaprenyl diphosphate + H2O <=> di-trans,poly-cis-Undecaprenyl phosphate + Orthophosphate (R05627, EC 3.6.1.27). Catalysed by undecaprenyl-diphosphatase: MAP_1575c.
* UDP-N-acetyl-D-glucosamine + di-trans,poly-cis-Undecaprenyl phosphate => N-Acetyl-alpha-D-glucosaminyl-diphospho-ditrans,octacis-undecaprenol. UDP-N-acetyl-D-glucosamine + di-trans,poly-cis-Undecaprenyl phosphate <=> N-Acetyl-alpha-D-glucosaminyl-diphospho-ditrans,octacis-undecaprenol + UMP (R12859, EC 2.7.8.33). Catalysed by UDP-GlcNAc:undecaprenyl-phosphate/decaprenyl-phosphate GlcNAc-1-phosphate transferase: rfe (MAP_2459c).
